Model Exported from COBRA Toolbox (emilpaulitz/PCM): genome-scale metabolic model of an organism or community that the file does not name
File Ath.Bur_0.ecModel.tuned.xml in the GitHub repository emilpaulitz/PCM.
This file was generated using the exportModel function in RAVEN Toolbox 2 and OutputSBML in libSBML

The model has 2800 reactions, 1492 metabolites and 525 genes. Metabolites by compartment: chloroplast 1177, cytosol 105, chloroplastMembrane 101, plastoglobuli 96, outerChloroplastEnvelopeMembrane 12, thylakoidLumen 1.

Subsystems (reactions, genes):
- Reactions with no subsystem: 676, 525
- lipid remodeling, cold stress: 305, 2
- SLIME pseudo reaction: 210, 0
- transport: 151, 9
- export: 80, 0
- Nucleotide metabolism: 75, 13
- 2-Oxocarboxylic acid metabolism: 75, 27
- Carotenoid metabolism: 71, 12
- fatty acid synthesis: 67, 23
- porphyrin and chlorophyll metabolism: 61, 28
- Purine metabolism: 56, 25
- Pyrimidine metabolism: 56, 9
- Calvin-Benson cycle: 55, 25
- terpenoid backbone biosynthesis: 50, 19
- Glycine, serine and threonine metabolism: 49, 22
- Starch and sucrose metabolism: 48, 23
- Cysteine and methionine metabolism: 48, 16
- Phenylalanine, tyrosine and tryptophan biosynthesis: 43, 22
- Arginine and proline metabolism: 43, 22
- Alanine, aspartate and glutamate metabolism: 39, 17
- import: 38, 0
- Valine, leucine and isoleucine biosynthesis: 37, 15
- galactolipid synthesis, prokaryotic pathway: 36, 4
- MetaCyc:Calvin-Benson-Bassham cycle: 35, 20
- Lightreactions: 31, 60
- Water-water cycle: 31, 48
- Aminoacyl-tRNA biosynthesis: 31, 15
- MetaCyc:glycolysis I (from glucose 6-phosphate): 30, 18
- MetaCyc:phytyl diphosphate biosynthesis: 30, 10
- MetaCyc:gluconeogenesis I: 29, 14
- MetaCyc:glycolysis II (from fructose 6-phosphate): 28, 17
- MetaCyc:glycolysis IV: 27, 16
- Ubiquinone and other terpenoid-quinone biosynthesis: 27, 11
- exchange: 26, 0
- Lysine biosynthesis: 26, 8
- Selenocompound metabolism: 23, 10
- Glycolysis / Gluconeogenesis: 23, 12
- Pyruvate metabolism: 22, 8
- Oxidative phosphate pentose cycle: 22, 10
- Thiamine metabolism: 21, 5
- MetaCyc:Rubisco shunt: 21, 16
- pseudo reaction: 20, 0
- MetaCyc:geranylgeranyl diphosphate biosynthesis: 20, 9
- MetaCyc:plaunotol biosynthesis: 20, 9
- MetaCyc:pyrimidine deoxyribonucleotides de novo biosynthesis I: 20, 3
- MetaCyc:L-arginine biosynthesis II (acetyl cycle): 19, 12
- MetaCyc:sucrose biosynthesis I (from photosynthesis): 19, 9
- galactolipid synthesis, eukaryotic pathway: 17, 3
- MetaCyc:L-tryptophan biosynthesis: 17, 13
- starch degradation: 16, 9
- Nitrogen metabolism: 16, 8
- Riboflavin metabolism: 16, 5
- Plastoquinone biosynthesis: 16, 10
- Shikimate Pathway: 16, 8
- MetaCyc:methylerythritol phosphate pathway II: 15, 9
- starch synthesis: 14, 8
- MetaCyc:L-lysine biosynthesis VI: 14, 9
- photorespiration: 14, 9
- THF biosynthesis: 14, 8
- Strigol biosynthesis: 14, 4
- Glyoxylate and dicarboxylate metabolism: 13, 5
- Nicotinate and nicotinamide metabolism: 13, 2
- MetaCyc:L-ornithine biosynthesis I: 13, 6
- Fructose and mannose metabolism: 13, 5
- Pantothenate and CoA biosynthesis: 13, 6
- Histidine metabolism: 13, 6
- MetaCyc:L-histidine biosynthesis: 13, 6
- MetaCyc:pyrimidine deoxyribonucleotide phosphorylation: 13, 3
- Phylloquinone biosynthesis: 13, 2
- MetaCyc:starch biosynthesis: 12, 7
- MetaCyc:methylerythritol phosphate pathway I: 12, 8
- Vitamin B6 metabolism: 12, 3
- MetaCyc:L-citrulline biosynthesis: 12, 6
- Galactose metabolism: 12, 1
- MetaCyc:L-leucine biosynthesis: 12, 8
- MetaCyc:vitamin E biosynthesis (tocopherols): 12, 5
- MetaCyc:L-serine biosynthesis I: 11, 6
- MetaCyc:L-tyrosine degradation I: 11, 6
- MetaCyc:2-carboxy-1,4-naphthoquinol biosynthesis: 11, 4
- MetaCyc:vitamin E biosynthesis (tocotrienols): 11, 3
- Pentose phosphate pathway: 10, 4
- MetaCyc:L-phenylalanine biosynthesis II: 10, 7
- MetaCyc:D-galactose degradation I (Leloir pathway): 10, 2
- MetaCyc:sucrose biosynthesis II: 10, 3
- Glutathione metabolism: 10, 7
- MetaCyc:stachyose degradation: 10, 2
- Sulfur metabolism: 10, 5
- MetaCyc:3-(4-hydroxyphenyl)pyruvate biosynthesis: 10, 5
- MetaCyc:1,4-dihydroxy-2-naphthoate biosynthesis II (plants): 10, 3
- MetaCyc:pyrimidine deoxyribonucleotides de novo biosynthesis II: 10, 3
- ABA precursors: 10, 3
- terpenoid backbone biosynthesis, MEP/DOXP pathway: 9, 5
- MetaCyc:heme b biosynthesis I (aerobic): 9, 7
- MetaCyc:5-aminoimidazole ribonucleotide biosynthesis I: 9, 6
- MetaCyc:L-valine biosynthesis: 9, 4
- MetaCyc:TCA cycle variation V (plant): 9, 2
- MetaCyc:urea cycle: 9, 6
- C5-Branched dibasic acid metabolism: 9, 3
- MetaCyc:chorismate biosynthesis from 3-dehydroquinate: 9, 4
- MetaCyc:sucrose degradation II (sucrose synthase): 8, 3
- MetaCyc:inosine-5'-phosphate biosynthesis II: 8, 4
- MetaCyc:pyridoxal 5'-phosphate salvage II (plants): 8, 2
- MetaCyc:TCA cycle II (plants and fungi): 8, 2
- MetaCyc:pentose phosphate pathway (non-oxidative branch) I: 8, 4
- MetaCyc:L-phenylalanine biosynthesis III (cytosolic, plants): 8, 4
- MetaCyc:serotonin and melatonin biosynthesis II: 8, 2
- cytokinin biosynthesis: 8, 1
- chlorophyll degradation: 8, 3
- IMP synthesis: 7, 6
- MetaCyc:jasmonic acid biosynthesis: 7, 7
- oxylipin metabolism: 7, 7
- MetaCyc:assimilatory sulfate reduction II: 7, 7
- sulfur assimilation: 7, 7
- MetaCyc:assimilatory sulfate reduction IV: 7, 7
- pyruvate decarboxylation: 7, 5
- MetaCyc:trans, trans-farnesyl diphosphate biosynthesis: 7, 7
- MetaCyc:photorespiration I: 7, 7
- MetaCyc:photorespiration III: 7, 7
- MetaCyc:flavin biosynthesis I (bacteria and plants): 7, 4
- MetaCyc:pyridoxal 5'-phosphate salvage I: 7, 2
- Porphyrin metabolism: 7, 5
- MetaCyc:L-tyrosine biosynthesis II: 7, 4
- MetaCyc:GDP-mannose biosynthesis: 7, 1
- MetaCyc:4-aminobenzoate biosynthesis I: 7, 8
- MetaCyc:tetrahydrofolate biosynthesis II: 7, 8
- MetaCyc:3-dehydroquinate biosynthesis I: 7, 4
- MetaCyc:sulfate activation for sulfonation: 6, 6
- MetaCyc:L-arginine biosynthesis I (via L-ornithine): 6, 5
- MetaCyc:3,8-divinyl-chlorophyllide a biosynthesis I (aerobic, light-dependent): 6, 6
- phosphatidylglycerol synthesis, chloroplast: 6, 6
- MetaCyc:polyisoprenoid biosynthesis: 6, 7
- MetaCyc:UDP-alpha-D-glucose biosynthesis: 6, 2
- MetaCyc:tetrapyrrole biosynthesis I (from glutamate): 6, 5
- MetaCyc:NAD de novo biosynthesis I: 6, 2
- MetaCyc:nitrogen remobilization from senescing leaves: 6, 4
- MetaCyc:pyrimidine ribonucleotides interconversion: 6, 2
- MetaCyc:guanosine ribonucleotides de novo biosynthesis: 6, 2
- MetaCyc:L-homoserine biosynthesis: 6, 4
- MetaCyc:D-galactose detoxification: 6, 1
- MetaCyc:L-Ndelta-acetylornithine biosynthesis: 6, 1
- MetaCyc:L-arginine degradation VI (arginase 2 pathway): 6, 1
- glycerolipid metabolism: 6, 2
- Inositol phosphate metabolism: 6, 3
- Glucosinolate biosynthesis: 6, 1
- Valine, leucine and isoleucine degradation: 6, 1
- MetaCyc:L-citrulline degradation: 6, 3
- Diterpenoid biosynthesis: 6, 2
- MetaCyc:neoxanthin biosynthesis: 6, 2
- MetaCyc:5-deoxystrigol biosynthesis: 6, 3
- MetaCyc:pentose phosphate pathway (oxidative branch) I: 5, 5
- MetaCyc:Inorganic Nitrogen Assimilation: 5, 4
- MetaCyc:adenosine ribonucleotides de novo biosynthesis: 5, 4
- MetaCyc:NAD(P)/NADPH interconversion: 5, 1
- diacylglycerol synthesis, chloroplast: 5, 1
- MetaCyc:glucose and glucose-1-phosphate degradation: 5, 1
- MetaCyc:NAD salvage (plants): 5, 1
- Butanoate metabolism: 5, 0
- MetaCyc:glyoxylate cycle: 5, 2
- MetaCyc:pyrimidine ribonucleosides salvage I: 5, 2
- MetaCyc:thiamine diphosphate biosynthesis IV (eukaryotes): 5, 1
- MetaCyc:uracil degradation I (reductive): 5, 1
- Salicylic acid biosynthesis: 5, 2
- MetaCyc:phylloquinol biosynthesis: 5, 3
- MetaCyc:ornithine-citrulline shuttle: 4, 4
- lysine synthesis: 4, 4
- HCN detoxification: 4, 0
- sulfolipid synthesis, prokaryotic pathway: 4, 4
- MetaCyc:ammonia assimilation cycle II: 4, 4
- MetaCyc:glutamate-glutamine shuttle: 4, 4
- MetaCyc:L-methionine biosynthesis II: 4, 2
- MetaCyc:GDP-alpha-D-glucose biosynthesis: 4, 1
- MetaCyc:dTDP-beta-L-rhamnose biosynthesis: 4, 1
- glycerophospholipid metabolism: 4, 0
- MetaCyc:reactive oxygen species degradation: 4, 2
- MetaCyc:L-glutamine degradation I: 4, 4
- MetaCyc:NAD salvage pathway V (PNC V cycle): 4, 0
- MetaCyc:L-glutamate degradation IV: 4, 0
- MetaCyc:malate-oxaloacetate shuttle II: 4, 2
- MetaCyc:L-aspartate biosynthesis: 4, 2
- MetaCyc:L-aspartate degradation I: 4, 2
- Cyanoamino acid metabolism: 4, 0
- MetaCyc:gamma-glutamyl cycle (plant pathway): 4, 4
- MetaCyc:L-arginine degradation I (arginase pathway): 4, 1
- MetaCyc:L-proline biosynthesis III (from L-ornithine): 4, 0
- MetaCyc:L-phenylalanine degradation III: 4, 2
- MetaCyc:pyrimidine salvage pathway: 4, 3
- MetaCyc:mevalonate pathway I (eukaryotes and bacteria): 4, 2
- MetaCyc:purine deoxyribonucleosides salvage: 4, 4
- MetaCyc:homocysteine and cysteine interconversion: 4, 0
- MetaCyc:salicylate biosynthesis I: 4, 2
- MetaCyc:salicylate biosynthesis II: 4, 2
- MetaCyc:L-isoleucine biosynthesis I (from threonine): 4, 3
- MetaCyc:selenate reduction: 4, 4
- MetaCyc:zeaxanthin biosynthesis: 4, 2
- MetaCyc:thiazole component of thiamine diphosphate biosynthesis III: 4, 1
- 5'-Deoxyadenosine salvage: 4, 1
- PRPP synthesis: 4, 4
- Redox cofactors: 3, 2
- sulfolipid synthesis, eukaryotic pathway: 3, 3
- MetaCyc:L-threonine biosynthesis: 3, 3
- MetaCyc:alpha-linolenate metabolites biosynthesis: 3, 3
- MetaCyc:traumatin and (Z)-3-hexen-1-yl acetate biosynthesis: 3, 3
- pyrophosphate recycling: 3, 2
- MetaCyc:superoxide radicals degradation: 3, 1
- MetaCyc:L-glutamate biosynthesis V: 3, 3
- MetaCyc:UTP and CTP de novo biosynthesis: 3, 2
- MetaCyc:S-adenosyl-L-methionine salvage II: 3, 1
- MetaCyc:adenosine nucleotides degradation I: 3, 0
- MetaCyc:CMP phosphorylation: 3, 1
- MetaCyc:putrescine biosynthesis I: 3, 3
- MetaCyc:4-aminobutanoate degradation I: 3, 0
- Biosynthesis of various nucleotide sugars: 3, 1
- MetaCyc:pseudouridine degradation: 3, 0
- MetaCyc:myo-inositol biosynthesis: 3, 2
- MetaCyc:cyanide detoxification I: 3, 0
- MetaCyc:guanosine deoxyribonucleotides de novo biosynthesis I: 3, 3
- MetaCyc:4-amino-2-methyl-5-diphosphomethylpyrimidine biosynthesis I: 3, 1
- MetaCyc:trans-zeatin biosynthesis: 3, 1
- MetaCyc:trans-lycopene biosynthesis II (oxygenic phototrophs and green sulfur bacteria): 3, 2
- CDP-diacylglycerol synthesis, chloroplast: 2, 2
- lysophosphatidic acid synthesis, chloroplast: 2, 1
- MetaCyc:ammonia assimilation cycle I: 2, 2
- phosphatidic acid synthesis, chloroplast: 2, 1
- NAD synthesis: 2, 1
- Ascorbate and aldarate metabolism: 2, 1
- MetaCyc:glutathione-peroxide redox reactions: 2, 2
- MetaCyc:L-methionine degradation I (to L-homocysteine): 2, 0
- MetaCyc:adenine and adenosine salvage II: 2, 1
- Benzoate degradation: 2, 0
- Degradation of aromatic compounds: 2, 0
- Dioxin degradation: 2, 0
- Xylene degradation: 2, 0
- MetaCyc:ethanol degradation II: 2, 1
- MetaCyc:L-alanine degradation II (to D-lactate): 2, 1
- MetaCyc:L-glutamate degradation I: 2, 1
- MetaCyc:malate-oxaloacetate shuttle I: 2, 1
- MetaCyc:glutathione biosynthesis: 2, 2
- MetaCyc:UTP and CTP dephosphorylation I: 2, 0
- MetaCyc:putrescine biosynthesis III: 2, 1
- MetaCyc:putrescine biosynthesis II: 2, 2
- MetaCyc:L-serine biosynthesis II: 2, 0
- MetaCyc:L-ornithine biosynthesis II: 2, 0
- MetaCyc:glycine biosynthesis: 2, 0
- MetaCyc:D-mannose degradation I: 2, 0
- MetaCyc:mannitol biosynthesis: 2, 0
- MetaCyc:mannitol degradation II: 2, 0
- MetaCyc:trehalose biosynthesis I: 2, 0
- MetaCyc:glycerol degradation I: 2, 0
- MetaCyc:gamma-glutamyl cycle: 2, 2
- MetaCyc:glutathione degradation: 2, 2
- MetaCyc:pyrimidine nucleobases salvage I: 2, 1
- MetaCyc:L-leucine degradation I: 2, 1
- MetaCyc:photosynthesis light reactions I (plastocyanin): 2, 2
- MetaCyc:L-valine degradation I: 2, 1
- Fatty acid metabolism: 2, 1
- Monoterpenoid biosynthesis: 2, 1
- MetaCyc:ent-kaurene biosynthesis I: 2, 2
- MetaCyc:pyrimidine deoxyribonucleosides salvage: 2, 0
- MetaCyc:L-isoleucine degradation I: 2, 1
- MetaCyc:methylglyoxal degradation I: 2, 1
- MetaCyc:methylglyoxal degradation VIII: 2, 1
- MetaCyc:glycine betaine biosynthesis III (plants): 2, 1
- MetaCyc:UDP-N-acetyl-D-glucosamine biosynthesis II: 2, 1
- MetaCyc:sucrose degradation III (sucrose invertase): 2, 1
- Tryptophan metabolism: 2, 2
- MetaCyc:gallate biosynthesis: 2, 1
- MetaCyc:L-proline biosynthesis I (from L-glutamate): 2, 0
- MetaCyc:L-proline degradation I: 2, 0
- MetaCyc:hydroxymethylpyrimidine salvage: 2, 1
- MetaCyc:cyanide degradation: 2, 0
- MetaCyc:seleno-amino acid biosynthesis (plants): 2, 2
- MetaCyc:phytochromobilin biosynthesis: 2, 1
- MetaCyc:beta-carotene biosynthesis: 2, 0
- MetaCyc:violaxanthin, antheraxanthin and zeaxanthin interconversion: 2, 1
- MetaCyc:abscisic acid biosynthesis: 2, 1
- MetaCyc:alpha-carotene biosynthesis: 2, 1
- MetaCyc:1D-myo-inositol hexakisphosphate biosynthesis III (Spirodela polyrrhiza): 2, 0
- MetaCyc:nonaprenyl diphosphate biosynthesis II: 2, 2
- MetaCyc:ascorbate glutathione cycle: 2, 2
- MetaCyc:CO2 fixation into oxaloacetate (anaplerotic): 2, 1
- MetaCyc:cyanate degradation: 2, 1
- MetaCyc:D-serine degradation: 2, 0
- MetaCyc:UDP-alpha-D-galactose biosynthesis: 2, 1
- UDP-galactose synthesis: 2, 1
- MetaCyc:UMP biosynthesis I: 1, 2
- UMP synthesis: 1, 2
- MetaCyc:geranyl diphosphate biosynthesis: 1, 0
- THF recycling: 1, 0
- MetaCyc:L-glutamine biosynthesis I: 1, 1
- glutamine synthesis: 1, 1
- lipid remodeling, heat shock stress: 1, 0
- MetaCyc:NADP biosynthesis: 1, 1
- NADP synthesis: 1, 1
- MetaCyc:nitrate reduction II (assimilatory): 1, 1
- nitrate assimilation: 1, 1
- phosphatidylglycerophosphate synthesis, chloroplast: 1, 1
- MetaCyc:L-glutamate biosynthesis IV: 1, 1
- MetaCyc:NADH repair (eukaryotes): 1, 1
- MetaCyc:urea degradation II: 1, 0
- MetaCyc:S-adenosyl-L-methionine biosynthesis: 1, 0
- MetaCyc:ethene biosynthesis I (plants): 1, 0
- MetaCyc:adenine and adenosine salvage VI: 1, 0
- MetaCyc:glycine degradation: 1, 1
- Propanoate metabolism: 1, 0
- MetaCyc:S-methyl-5-thio-alpha-D-ribose 1-phosphate degradation I: 1, 1
- MetaCyc:acetyl-CoA biosynthesis from citrate: 1, 0
- MetaCyc:L-asparagine degradation I: 1, 0
- MetaCyc:sulfite oxidation IV (sulfite oxidase): 1, 0
- MetaCyc:L-asparagine biosynthesis I: 1, 0
- MetaCyc:4-aminobutanoate degradation IV: 1, 0
- Tyrosine metabolism: 1, 0
- MetaCyc:glycerol-3-phosphate shuttle: 1, 0
- MetaCyc:GDP-L-fucose biosynthesis I (from GDP-D-mannose): 1, 1
- MetaCyc:L-cysteine biosynthesis I: 1, 1
- MetaCyc:adenosine deoxyribonucleotides de novo biosynthesis I: 1, 1
- MetaCyc:guanosine nucleotides degradation I: 1, 0
- MetaCyc:guanosine nucleotides degradation II: 1, 0
- MetaCyc:guanine and guanosine salvage III: 1, 0
- MetaCyc:pyrimidine ribonucleosides salvage II: 1, 0
- MetaCyc:monoterpene biosynthesis: 1, 0
- MetaCyc:pyrimidine deoxyribonucleotides dephosphorylation: 1, 0
- MetaCyc:plastoquinol-9 biosynthesis I: 1, 1
- MetaCyc:lutein biosynthesis: 1, 0
- Carotenoid biosynthesis: 1, 1
- MetaCyc:hexaprenyl diphosphate biosynthesis: 1, 0
- MetaCyc:heptaprenyl diphosphate biosynthesis: 1, 0
- MetaCyc:octaprenyl diphosphate biosynthesis: 1, 0
- MetaCyc:nonaprenyl diphosphate biosynthesis I: 1, 0
- MetaCyc:NADPH repair (eukaryotes): 1, 1
- ADN salvage: 1, 1
- MetaCyc:sulfoquinovosyl diacylglycerol biosynthesis: 1, 1
- Exchange and demand reactions: 1, 0

Biomass reaction BiomassRxn (biomass): 5 H2O, water + 10 Adenosine 5-triphosphate + 6 Nicotinamide adenine dinucleotide phosphate - reduced + 2.5 O2, oxygen + Glucose + 5 H+, proton + Lipid + Nicotinamide adenine dinucleotide + Nucleotides lump metabolite + Secondary metabolites and precursors prod. in chloroplast + Pigments + Proteins + Starch, X+5 glucose units => 5 Nicotinamide adenine dinucleotide phosphate + 10 Adenosine 5-diphosphate + 10 Orthophosphate

Biomass reaction PigmentPool (biomass): 0.1305 beta-Carotene + [PR010401] Chlorophyll_a + 0.3212 [PR010401] Chlorophyll_b + 0.1 (3Z)-Phytochromobilin + 0.0112 Zeaxanthin + 0.0112 Antheraxanthin + 0.1497 Lutein + 0.0596 neoxanthin + 0.0112 Violaxanthin + 0.1 epsilon-Carotene + 0.1 7,8-Dihydro-beta-carotene => Pigments